KBase model GCF_000019785.1: D-Glutamine and D-glutamate metabolism
Organism: Leptothrix cholodnii SP-6
3 reactions and 3 genes.
The model file names no subsystems; reactions are grouped by the subsystem or pathway that their identifiers have in BiGG, VMH, KEGG or MetaCyc, so a group may be only a fragment of its pathway.

1. UDP-N-acetylmuramate:L-alanine ligase (ADP-forming), EC 6.3.2.8
   ATP + L-Alanine + UDP-MurNAc -> ADP + Phosphate + H+ + UDP-N-acetylmuramoyl-L-alanine  (cytosol)
   Genes: LCHO_RS02635

2. UDP-N-acetylmuramoyl-L-alanine:D-glutamate ligase(ADP-forming), EC 6.3.2.9
   ATP + D-Glutamate + UDP-N-acetylmuramoyl-L-alanine -> ADP + Phosphate + H+ + UDP-N-acetylmuramoyl-L-alanyl-D-glutamate  (cytosol)
   Genes: LCHO_RS02620

3. glutamate racemase, EC 5.1.1.3
   L-Glutamate <-> D-Glutamate  (cytosol)
   Genes: LCHO_RS12690